One subsystem of Rubrobacter_xylanophilus_DSM_9941_SEED_model (yw595/SEED), a genome-scale metabolic model of Rubrobacter xylanophilus DSM 9941: 7 reactions and 9 genes.

reaction | equation | compartment | EC | gene rule | PMID
N-Succinyl-LL-2,6-diaminoheptanedioate amidohydrolase | H2O + N-Succinyl-L-2,6-diaminopimelate ⇌ Succinate + LL-2,6-Diaminopimelate | cytosol | 3.5.1.18 | peg.68 | -
LL-2,6-Diaminoheptanedioate 2-epimerase | LL-2,6-Diaminopimelate ⇌ meso-2,6-Diaminopimelate | cytosol | 5.1.1.7 | peg.87 | -
meso-2,6-Diaminoheptanedioate carboxy-lyase | H+ + meso-2,6-Diaminopimelate → CO2 + L-Lysine | cytosol | 4.1.1.20 | peg.71 | -
Succinyl-CoA:2,3,4,5-tetrahydropyridine-2,6-dicarboxylate | H2O + Succinyl-CoA + tetrahydrodipicolinate ⇌ CoA + N-Succinyl-L-2-amino-6-oxopimelate | cytosol | 2.3.1.117 | peg.69 | -
N-Succinyl-L-2,6-diaminoheptanedioate:2-ocoglytarate | 2-Oxoglutarate + N-Succinyl-L-2,6-diaminopimelate ⇌ L-Glutamate + N-Succinyl-L-2-amino-6-oxopimelate | cytosol | 2.6.1.17 | peg.70 | -
2,3,4,5-Tetrahydrodipicolinate:NADP+ oxidoreductase | NADP + tetrahydrodipicolinate ⇌ NADPH + H+ + Dihydrodipicolinate | cytosol | 1.3.1.26 | peg.89 | -
L-Aspartate-4-semialdehyde hydro-lyase (adding pyruvate and | Pyruvate + L-Aspartate4-semialdehyde → 2 H2O + H+ + Dihydrodipicolinate | cytosol | 4.2.1.52 | (peg.1982) or (peg.299) or (peg.90) | -

Subsystem: Lysine Biosynthesis DAP Pathway